One subsystem of SRR9220455.asm1 (Gibbons-Lab/2021_microbiome_course_data), a genome-scale metabolic model of an organism or community that the file does not name: 7 reactions and 7 genes.
The model file names no subsystems; reactions are grouped by the subsystem or pathway that their identifiers have in BiGG, VMH, KEGG or MetaCyc, so a group may be only a fragment of its pathway.

1. Fatty acid  CoA ligase  hexadecanoate, EC 6.2.1.3
   ATP + CoA + Hexadecanoate (n-C16:0) => AMP + Palmitoyl-CoA (n-C16:0CoA) + Diphosphate  (cytosol)
   Genes: k141_102_109 or k141_27_13 or k141_27_26 or k141_28_167 or k141_28_268 or k141_65_146

2. Fatty acid  CoA ligase  hexadecenoate
   ATP + CoA + Hexadecenoate (n-C16:1) => AMP + Hexadecenoyl-CoA (n-C16:1CoA) + Diphosphate  (cytosol)
   Genes: k141_102_109 or k141_27_26 or k141_28_167 or k141_28_268

3. Fatty acid  CoA ligase  octadecanoate, EC 6.2.1.3
   ATP + CoA + Octadecanoate (n-C18:0) => AMP + Diphosphate + Stearoyl-CoA (n-C18:0CoA)  (cytosol)
   Genes: k141_102_109 or k141_27_26 or k141_28_167

4. Fatty acid  CoA ligase  octadecenoate
   ATP + CoA + Octadecenoate (n-C18:1) => AMP + Octadecenoyl-CoA (n-C18:1CoA) + Diphosphate  (cytosol)
   Genes: k141_102_109 or k141_122_95 or k141_27_26 or k141_28_167 or k141_28_268 or k141_65_146

5. Fatty-acid--CoA ligase
   ATP + CoA + Vaccenic acid => AMP + Diphosphate + Vaccenyl coenzyme A  (cytosol)
   Genes: k141_28_167

6. Linoleic acid:CoA ligase (AMP-forming), EC 6.2.1.3
   ATP + CoA + Linoleic acid (all cis C18:2) n-6 => AMP + Linoleic coenzyme A + Diphosphate  (cytosol)
   Genes: k141_102_109 or k141_27_26 or k141_28_167

7. Fatty-acid--CoA ligase (octanoate), EC 6.2.1.3
   ATP + CoA + Octanoate (n-C8:0) => AMP + Octanoyl-CoA (n-C8:0CoA) + Diphosphate  (cytosol)
   Genes: k141_102_109 or k141_27_26 or k141_28_167 or k141_65_146

Subsystem: Fatty acid activation